CoA synthesis in Klebsiella oxytoca 10 5245
Subsystem of AGORA2 Klebsiella oxytoca 10 5245, a genome-scale metabolic model of Klebsiella oxytoca 10 5245, version 2.01. It holds 12 reactions and 13 genes.
Reactions are grouped by the subsystem they have in other AGORA2 strains.

reaction | equation | compartment | EC | gene rule | PMID
MOHMT: 3-methyl-2-oxobutanoate hydroxymethyltransferase | 3-methyl-2-oxobutanoate + H2O + 5,10-Methylenetetrahydrofolate -> 2-Dehydropantoate + 5,6,7,8-Tetrahydrofolate | cytoplasm | 2.1.2.11 | 883120.3.319.peg | -
DPR: 2-dehydropantoate 2-reductase | 2-Dehydropantoate + H+ + NADPH -> NADP+ + (R)-Pantoate | cytoplasm | 1.1.1.169 | 883120.3.2171.peg or 883120.3.3420.peg or 883120.3.600.peg | -
PANTS: pantothenate synthase | beta-alanine + ATP + (R)-Pantoate -> AMP + H+ + (R)-Pantothenate + Diphosphate | cytoplasm | 6.3.2.1 | 883120.3.318.peg | -
PNTK: Pantothenate Kinase | ATP + (R)-Pantothenate -> D-4-Phosphopantothenate + ADP + H+ | cytoplasm | 2.7.1.33 | 883120.3.5199_7.peg | -
PPNCL3: Phosphopantothenate-Cysteine Ligase | D-4-Phosphopantothenate + ATP + L-cysteine -> N-((R)-4-Phosphopantothenoyl)-L-cysteine + AMP + H+ + Diphosphate | cytoplasm | 6.3.2.-, 6.3.2.5 | HMPREF9689_RS05020 | -
PPCDC: Phosphopantothenoylcysteine Decarboxylase | N-((R)-4-Phosphopantothenoyl)-L-cysteine + H+ -> CO2 + Pantetheine 4-phosphate | cytoplasm | 4.1.1.36 | 883120.3.4773.peg | -
PTPAT: Phosphopantetheine Adenylyltransferase (Ec 2.7.7.3) | ATP + H+ + Pantetheine 4-phosphate -> Dephospho-CoA + Diphosphate | cytoplasm | - | 883120.3.4768_15.peg | -
DPCOAK: Dephospho Coenzyme A Kinase | ATP + Dephospho-CoA -> ADP + CoA + H+ | cytoplasm | 2.7.1.24 | 883120.3.275_12.peg | -
r0578: ATP:Pantothenate 4-Phosphotransferase | ATP + pantetheine <-> ADP + H+ + Pantetheine 4-phosphate | cytoplasm | 2.7.1.33 | 883120.3.5199_7.peg | -
r0671: (R)-4-Phosphopantothenate:L-Cysteine Ligase Ec:6.3.2.5 | D-4-Phosphopantothenate + CTP + L-cysteine -> N-((R)-4-Phosphopantothenoyl)-L-cysteine + CMP + H+ + Diphosphate | cytoplasm | 6.3.2.5 | 883120.3.4773.peg | -
ACPS1: acyl-carrier protein synthase | apoprotein + CoA -> acyl carrier protein + H+ + adenosine 3,5-bismonophosphate(4-) | cytoplasm | 2.7.8.7 | HMPREF9689_RS28885 or HMPREF9689_RS11490 | -
ACPpds: [acyl-carrier-protein] phosphodiesterase | acyl carrier protein + H2O -> apoprotein + H+ + Pantetheine 4-phosphate | cytoplasm | 3.1.4.14 | HMPREF9689_RS25140 | -